Vitamin B12 metabolism in Bacteroides thetaiotaomicron dnLKV9
Subsystem of AGORA2 Bacteroides thetaiotaomicron dnLKV9, a genome-scale metabolic model of Bacteroides thetaiotaomicron dnLKV9, version 2.01. It holds 12 reactions and 3 genes.

reaction | equation | compartment | EC | gene rule | PMID
Cobinamide adenyltransferase | ATP + Cobinamide + H+ <=> Adenosyl cobinamide + triphosphate(5-) | cytosol | 2.5.1.17 | - | -
Adenosyl cobinamide kinase | Adenosyl cobinamide + ATP => Adenosyl cobinamide phosphate + ADP + H+ | cytosol | 2.7.1.156 | C799_RS15220 | -
Adenosyl cobinamide phosphate guanyltransferase | Adenosyl cobinamide phosphate + GTP + H+ => Adenosine-GDP-cobinamide + Diphosphate | cytosol | 2.7.1.156 | - | -
Adenosylcobalamin 5-phosphate synthase | Adenosine-GDP-cobinamide + N1-(alpha-D-ribosyl)-5,6-dimethylbenzimidazole => Adenosylcobalamin + GMP + H+ | cytosol | 3.1.3.73 | - | -
Adenosyl cobinamide kinase (GTP) | Adenosyl cobinamide + GTP => Adenosyl cobinamide phosphate + GDP + H+ | cytosol | 2.7.1.156 | C799_RS15220 | -
Coenzyme B12 biosynthesis/Uroporphyrinogen III to Coenzyme B12 | 2 ATP + 2 L-glutamine + 2 H2O + Hydrogenobyrinate => 2 ADP + 2 L-glutamate + 2 H+ + Hydrogenobyrinate a,c diamide + 2 phosphate | cytosol | - | WP_032813852.1 | -
Oxygen Independent coproporphyrinogen-III oxidase | 2 S-Adenosyl-L-methionine + Coproporphyrinogen III => 2 CO2 + 2 5-Deoxyadenosine + 2 L-methionine + Protoporphyrinogen IX | cytosol | 1.3.99.22 | - | -
cob(I)yrinic acid a,c-diamide adenosyltransferase | ATP + Cob(I)yrinate a,c diamide + H+ => Adenosyl cobyrinate diamide + triphosphate(5-) | cytosol | 2.5.1.17 | 1235785.3.3154_30.peg | -
alpha-ribazole 5-phosphate phosphatase | N1-(5-Phospho-alpha-D-ribosyl)-5,6-dimethylbenzimidazole + H2O => phosphate + N1-(alpha-D-ribosyl)-5,6-dimethylbenzimidazole | cytosol | 3.1.3.- | - | -
uroporphyrinogen methyltransferase | 2 S-Adenosyl-L-methionine + Uroporphyrinogen III => 2 S-Adenosyl-L-homocysteine + dihydrosirohydrochlorin + H+ | cytosol | 2.1.1.107 | - | -
sirohydrochlorin dehydrogenase (NAD) | dihydrosirohydrochlorin + NAD+ => H+ + NADH + sirohydrochlorin | cytosol | 1.3.1.76, 2.1.1.107 | - | -
sirohydrochlorin ferrochelatase | Fe2+ + sirohydrochlorin => 3 H+ + Siroheme | cytosol | 2.1.1.107, 1.3.1.76, 4.99.1.4 | - | -

Genes: C799_RS15220, WP_032813852.1, 1235785.3.3154_30.peg